Cardiolipin Biosynthesis CL(22:5(4Z,7Z,10Z,13Z,16Z)/18:2(9Z,12Z)/22:6(4Z,7Z,10Z,13Z,16Z,19Z)/18:2(9Z,12Z)) (SMP0029951, PW030828)

Organism: Homo sapiens
Category: Metabolic

Description:
Cardiolipin (CL) is an important component of the inner mitochondrial membrane where it constitutes about 20% of the total lipid composition. It is essential for the optimal function of numerous enzymes that are involved in mitochondrial energy metabolism. (Wikipedia) Cardiolipin biosynthesis occurs mainly in the mitochondria, but there also exists an alternative synthesis route for CDP-diacylglycerol that takes place in the endoplasmic reticulum. This second route may supplement this pathway. All membrane-localized enzymes are coloured dark green in the image. First, dihydroxyacetone phosphate (or glycerone phosphate) from glycolysis is used by the cytosolic enzyme glycerol-3-phosphate dehydrogenase [NAD(+)] to synthesize sn-glycerol 3-phosphate. Second, the mitochondrial outer membrane enzyme glycerol-3-phosphate acyltransferase esterifies an acyl-group to the sn-1 position of sn-glycerol 3-phosphate to form 1-acyl-sn-glycerol 3-phosphate (lysophosphatidic acid or LPA). Third, the enzyme 1-acyl-sn-glycerol-3-phosphate acyltransferase converts LPA into phosphatidic acid (PA or 1,2-diacyl-sn-glycerol 3-phosphate) by esterifying an acyl-group to the sn-2 position of the glycerol backbone. PA is then transferred to the inner mitochondrial membrane to continue cardiolipin synthesis. Fourth, magnesium-dependent phosphatidate cytidylyltransferase catalyzes the conversion of PA into CDP-diacylglycerol. Fifth, CDP-diacylglycerol--glycerol-3-phosphate 3-phosphatidyltransferase synthesizes phosphatidylglycerophosphate (PGP). Sixth, phosphatidylglycerophosphatase and protein-tyrosine phosphatase dephosphorylates PGP to form phosphatidylglycerol (PG). Last, cardiolipin synthase catalyzes the synthesis of cardiolipin by transferring a phosphatidyl group from a second CDP-diacylglycerol to PG. It requires a divalent metal cation cofactor.

Proteins:
Phosphatidate cytidylyltransferase 2 (CDS2, O95674); Cardiolipin synthase (CRLS1, Q9UJA2); CDP-diacylglycerol--glycerol-3-phosphate 3-phosphatidyltransferase, mitochondrial (PGS1, Q32NB8); Glycerol-3-phosphate acyltransferase 1, mitochondrial (GPAM, Q9HCL2); Glycerol-3-phosphate dehydrogenase [NAD(+)], cytoplasmic (GPD1, P21695); Phosphatidylglycerophosphatase and protein-tyrosine phosphatase 1 (PTPMT1, Q8WUK0); 1-acyl-sn-glycerol-3-phosphate acyltransferase epsilon (AGPAT5, Q9NUQ2)

Metabolites:
CDP-DG(22:5(4Z,7Z,10Z,13Z,16Z)/18:2(9Z,12Z)); CDP-DG(22:6(4Z,7Z,10Z,13Z,16Z,19Z)/18:2(9Z,12Z)); CL(22:5(4Z,7Z,10Z,13Z,16Z)/18:2(9Z,12Z)/22:6(4Z,7Z,10Z,13Z,16Z,19Z)/18:2(9Z,12Z)); Coenzyme A; Cytidine monophosphate; Cytidine triphosphate; Dihydroxyacetone phosphate; Glycerol 3-phosphate; Hydrogen Ion; LPA(22:5(4Z,7Z,10Z,13Z,16Z)/0:0); Linoleoyl-CoA; NAD; NADH; Osbondoyl-CoA; PA(22:5(4Z,7Z,10Z,13Z,16Z)/18:2(9Z,12Z)); PG(22:5(4Z,7Z,10Z,13Z,16Z)/18:2(9Z,12Z)); PGP(22:5(4Z,7Z,10Z,13Z,16Z)/18:2(9Z,12Z)); Phosphate; Pyrophosphate; Water

Reactions and transport:
1. NADH + Dihydroxyacetone phosphate + Hydrogen Ion => NAD + Glycerol 3-phosphate; enzyme: Glycerol-3-phosphate dehydrogenase [NAD(+)], cytoplasmic (GPD1)
2. Osbondoyl-CoA + Glycerol 3-phosphate => Coenzyme A + LPA(22:5(4Z,7Z,10Z,13Z,16Z)/0:0); enzyme: Glycerol-3-phosphate acyltransferase 1, mitochondrial (GPAM)
3. Linoleoyl-CoA + LPA(22:5(4Z,7Z,10Z,13Z,16Z)/0:0) => PA(22:5(4Z,7Z,10Z,13Z,16Z)/18:2(9Z,12Z)) + Coenzyme A; enzyme: 1-acyl-sn-glycerol-3-phosphate acyltransferase epsilon (AGPAT5)
4. PA(22:5(4Z,7Z,10Z,13Z,16Z)/18:2(9Z,12Z)) + Cytidine triphosphate => CDP-DG(22:5(4Z,7Z,10Z,13Z,16Z)/18:2(9Z,12Z)) + Pyrophosphate; enzyme: Phosphatidate cytidylyltransferase 2 (CDS2); EC 2.7.7.41
5. CDP-DG(22:5(4Z,7Z,10Z,13Z,16Z)/18:2(9Z,12Z)) + Glycerol 3-phosphate => Cytidine monophosphate + PGP(22:5(4Z,7Z,10Z,13Z,16Z)/18:2(9Z,12Z)); enzyme: CDP-diacylglycerol--glycerol-3-phosphate 3-phosphatidyltransferase, mitochondrial (PGS1); EC 2.7.8.5
6. Water + PGP(22:5(4Z,7Z,10Z,13Z,16Z)/18:2(9Z,12Z)) => PG(22:5(4Z,7Z,10Z,13Z,16Z)/18:2(9Z,12Z)) + Phosphate; enzyme: Phosphatidylglycerophosphatase and protein-tyrosine phosphatase 1 (PTPMT1)
7. CDP-DG(22:6(4Z,7Z,10Z,13Z,16Z,19Z)/18:2(9Z,12Z)) + PG(22:5(4Z,7Z,10Z,13Z,16Z)/18:2(9Z,12Z)) => Cytidine monophosphate + CL(22:5(4Z,7Z,10Z,13Z,16Z)/18:2(9Z,12Z)/22:6(4Z,7Z,10Z,13Z,16Z,19Z)/18:2(9Z,12Z)); enzyme: Cardiolipin synthase (CRLS1)

Linked pathways:
Glycolysis via Dihydroxyacetone phosphate

References:
PMID 16678169, PMID 21173190, PMID 22409430, PMID 18238778, PMID 16460752, PMID 24549054, PMID 7772607, PMID 14702039, PMID 17974005